# Metabolic pathways - Mycobacterium sp. EPa45 (part 5 of 9)
KEGG pathway mye01100
Organism: Mycobacterium sp. EPa45 (Prokaryotes > Bacteria > Actinomycetota > Mycobacterium)
Derived from the reference map by orthology, which does not show that the pathway is active here.

Menaquinone biosynthesis, chorismate (+ polyprenyl-PP) => menaquinol (module M00116, partly present)
Step 3: 2-Succinyl-5-enolpyruvyl-6-hydroxy-3-cyclohexene-1-carboxylate <=> (1R,6R)-6-Hydroxy-2-succinylcyclohexa-2,4-diene-1-carboxylate. Reaction R08166. No gene is listed for this step.
Step 4: (1R,6R)-6-Hydroxy-2-succinylcyclohexa-2,4-diene-1-carboxylate <=> 2-Succinylbenzoate. 2-Succinylbenzoate + H2O <=> (1R,6R)-6-Hydroxy-2-succinylcyclohexa-2,4-diene-1-carboxylate (R04031, EC 4.2.1.113). Catalysed by o-succinylbenzoate synthase: AB431_04240, AB431_16190.
Step 5: 2-Succinylbenzoate <=> 2-Succinylbenzoyl-CoA. ATP + 2-Succinylbenzoate + CoA <=> AMP + Diphosphate + 2-Succinylbenzoyl-CoA (R04030, EC 6.2.1.26). Catalysed by o-succinylbenzoate---CoA ligase: AB431_04160.
Step 6: 2-Succinylbenzoyl-CoA <=> 1,4-Dihydroxy-2-naphthoyl-CoA. 2-Succinylbenzoyl-CoA <=> 1,4-Dihydroxy-2-naphthoyl-CoA + H2O (R07263, EC 4.1.3.36). Catalysed by naphthoate synthase: AB431_04200.
Step 7: 1,4-Dihydroxy-2-naphthoyl-CoA <=> 1,4-Dihydroxy-2-naphthoate. 1,4-Dihydroxy-2-naphthoyl-CoA + H2O <=> 1,4-Dihydroxy-2-naphthoate + CoA (R07262, EC 3.1.2.28). Catalysed by 1,4-dihydroxy-2-naphthoyl-CoA hydrolase: AB431_16950.
Step 8: 1,4-Dihydroxy-2-naphthoate + all-trans-Polyprenyl diphosphate <=> Demethylmenaquinol. all-trans-Polyprenyl diphosphate + 1,4-Dihydroxy-2-naphthoate <=> Demethylmenaquinol + Diphosphate + CO2 (R10757, EC 2.5.1.74). Catalysed by 1,4-dihydroxy-2-naphthoate polyprenyltransferase: AB431_04050.
Step 9: Demethylmenaquinol <=> Menaquinol. Demethylmenaquinol + S-Adenosyl-L-methionine <=> Menaquinol + S-Adenosyl-L-homocysteine (R09736, EC 2.1.1.163). Catalysed by demethylmenaquinone methyltransferase / 2-methoxy-6-polyprenyl-1,4-benzoquinol methylase: AB431_04320.

Methionine biosynthesis, aspartate => homoserine => methionine (module M00017, partly present)
Step 1: L-Aspartate <=> 4-Phospho-L-aspartate. Reaction R00480 (AB431_27390), as in step 1 of module M00016.
Step 2: 4-Phospho-L-aspartate <=> L-Aspartate 4-semialdehyde. Reaction R02291 (AB431_27385), as in step 2 of module M00016.
Step 3: L-Aspartate 4-semialdehyde <=> L-Homoserine. Reaction R01773 (AB431_22295), as in step 3 of module M00018. Alternatively: Reaction R01775 (AB431_22295), as in step 3 of module M00018.
Step 4: L-Homoserine <=> O-Succinyl-L-homoserine. Succinyl-CoA + L-Homoserine <=> CoA + O-Succinyl-L-homoserine (R01777, EC 2.3.1.46). Catalysed by homoserine O-acetyltransferase/O-succinyltransferase: AB431_07250.
Step 5: O-Succinyl-L-homoserine <=> L-Cystathionine. O-Succinyl-L-homoserine + L-Cysteine <=> L-Cystathionine + Succinate (R03260, EC 2.5.1.48). Catalysed by cystathionine gamma-synthase: AB431_06265.
Step 6: From the product of step 3: L-Homoserine <=> O-Phospho-L-homoserine. Reaction R01771 (AB431_22285), as in step 4 of module M00018.
Step 7: O-Phospho-L-homoserine <=> L-Cystathionine. Reaction R13363. No gene is listed for this step.
Step 8: L-Cystathionine <=> L-Homocysteine. Reaction R01286. No gene is listed for this step.
Step 9: L-Homocysteine <=> L-Methionine. 5-Methyltetrahydrofolate + L-Homocysteine <=> Tetrahydrofolate + L-Methionine (R00946, EC 2.1.1.13). Catalysed by 5-methyltetrahydrofolate--homocysteine methyltransferase: AB431_18380.

De novo pyrimidine biosynthesis, glutamine (+ PRPP) => UMP (module M00051, partly present)
Step 1: L-Glutamine <=> Carbamoyl phosphate. 2 ATP + L-Glutamine + HCO3- + H2O <=> 2 ADP + Orthophosphate + L-Glutamate + Carbamoyl phosphate (R00575, EC 6.3.5.5). Catalysed by carbamoyl-phosphate synthase large subunit: carB (AB431_13205); carbamoyl-phosphate synthase small subunit: AB431_13200.
Step 2: Carbamoyl phosphate <=> N-Carbamoyl-L-aspartate. Carbamoyl phosphate + L-Aspartate <=> Orthophosphate + N-Carbamoyl-L-aspartate (R01397, EC 2.1.3.2). Catalysed by aspartate carbamoyltransferase catalytic subunit: AB431_13185.
Step 3: N-Carbamoyl-L-aspartate <=> (S)-Dihydroorotate. (S)-Dihydroorotate + H2O <=> N-Carbamoyl-L-aspartate (R01993, EC 3.5.2.3). Catalysed by dihydroorotase: pyrC (AB431_13190).
Step 4: (S)-Dihydroorotate <=> Orotate. (S)-Dihydroorotate + Quinone <=> Orotate + Hydroquinone (R01868, EC 1.3.5.2). Catalysed by dihydroorotate dehydrogenase: AB431_18450.
Step 5: Orotate + 5-Phospho-alpha-D-ribose 1-diphosphate <=> Orotidine 5'-phosphate. Orotidine 5'-phosphate + Diphosphate <=> Orotate + 5-Phospho-alpha-D-ribose 1-diphosphate (R01870, EC 2.4.2.10). Catalysed by orotate phosphoribosyltransferase: AB431_02860.
Step 6: Orotidine 5'-phosphate <=> UMP. Orotidine 5'-phosphate <=> UMP + CO2 (R00965, EC 4.1.1.23). Catalysed by orotidine-5'-phosphate decarboxylase: AB431_13210.

F420 biosynthesis, archaea (module M00378, partly present)
Step 1: 5-Amino-6-(1-D-ribitylamino)uracil <=> 5-Amino-5-(4-hydroxybenzyl)-6-(D-ribitylimino)-5,6-dihydrouracil. 5-Amino-6-(1-D-ribitylamino)uracil + L-Tyrosine + S-Adenosyl-L-methionine <=> 5-Amino-5-(4-hydroxybenzyl)-6-(D-ribitylimino)-5,6-dihydrouracil + Iminoglycine + L-Methionine + 5'-Deoxyadenosine (R12161, EC 2.5.1.147). Catalysed by FO synthase: fbiC (AB431_23285).
Step 2: 5-Amino-5-(4-hydroxybenzyl)-6-(D-ribitylimino)-5,6-dihydrouracil <=> 7,8-Didemethyl-8-hydroxy-5-deazariboflavin. 5-Amino-5-(4-hydroxybenzyl)-6-(D-ribitylimino)-5,6-dihydrouracil + S-Adenosyl-L-methionine <=> 7,8-Didemethyl-8-hydroxy-5-deazariboflavin + Ammonia + L-Methionine + 5'-Deoxyadenosine (R12162, EC 4.3.1.32). Catalysed by FO synthase: fbiC.
Step 3: New starting compound: (2S)-2-Phospholactate <=> (2S)-Lactyl-2-diphospho-5'-guanosine. (2S)-2-Phospholactate + GTP <=> (2S)-Lactyl-2-diphospho-5'-guanosine + Diphosphate (R09397, EC 2.7.7.68). Catalysed by 2-phospho-L-lactate/phosphoenolpyruvate guanylyltransferase: AB431_10485.
Step 4: (2S)-Lactyl-2-diphospho-5'-guanosine + 7,8-Didemethyl-8-hydroxy-5-deazariboflavin <=> Coenzyme F420-0. 7,8-Didemethyl-8-hydroxy-5-deazariboflavin + (2S)-Lactyl-2-diphospho-5'-guanosine <=> Coenzyme F420-0 + GMP (R09398, EC 2.7.8.28). Catalysed by LPPG:FO 2-phospho-L-lactate transferase: AB431_07860.
Step 5: Coenzyme F420-0 <=> Coenzyme F420-1. Coenzyme F420-0 + GTP + L-Glutamate <=> Coenzyme F420-1 + GDP + Orthophosphate (R09399, EC 6.3.2.31). Catalysed by dehydro coenzyme F420 reductase / coenzyme F420-0:L-glutamate ligase / coenzyme F420-1:gamma-L-glutamate ligase: AB431_07855.
Step 6: Coenzyme F420-1 <=> Coenzyme F420. Coenzyme F420-1 + GTP + L-Glutamate <=> Coenzyme F420 + GDP + Orthophosphate (R09400, EC 6.3.2.34). Catalysed by dehydro coenzyme F420 reductase / coenzyme F420-0:L-glutamate ligase / coenzyme F420-1:gamma-L-glutamate ligase: AB431_07855.

Thiamine biosynthesis, prokaryotes, AIR (+ DXP/glycine) => TMP/TPP (module M00895, partly present)
Step 1: Sulfur-carrier protein <=> Adenylyl-[sulfur-carrier protein]. Reaction R07459. No gene is listed for this step.
Step 2: Adenylyl-[sulfur-carrier protein] <=> Thiocarboxy-[sulfur-carrier protein]. Reaction R07461. No gene is listed for this step.
Step 3: New starting compound: Glycine <=> Iminoglycine. Glycine + Oxygen <=> Iminoglycine + Hydrogen peroxide (R07463, EC 1.4.3.19). Catalysed by glycine oxidase: AB431_03195.
Step 4: 1-Deoxy-D-xylulose 5-phosphate + Iminoglycine + Thiocarboxy-[sulfur-carrier protein] <=> 2-[(2R,5Z)-2-Carboxy-4-methylthiazol-5(2H)-ylidene]ethyl phosphate. 1-Deoxy-D-xylulose 5-phosphate + Iminoglycine + Thiocarboxy-[sulfur-carrier protein] <=> 2-[(2R,5Z)-2-Carboxy-4-methylthiazol-5(2H)-ylidene]ethyl phosphate + Sulfur-carrier protein + 2 H2O (R10247, EC 2.8.1.10). Catalysed by thiazole synthase: thiG (AB431_03205).
Step 5: 2-[(2R,5Z)-2-Carboxy-4-methylthiazol-5(2H)-ylidene]ethyl phosphate <=> 2-(2-Carboxy-4-methylthiazol-5-yl)ethyl phosphate. Reaction R09977. No gene is listed for this step.
Step 6: New starting compound: Aminoimidazole ribotide <=> 4-Amino-2-methyl-5-(phosphooxymethyl)pyrimidine. Aminoimidazole ribotide + S-Adenosyl-L-methionine <=> 4-Amino-2-methyl-5-(phosphooxymethyl)pyrimidine + 5'-Deoxyadenosine + L-Methionine + Formate + CO (R03472, EC 4.1.99.17). Catalysed by phosphomethylpyrimidine synthase: AB431_03270.
Step 7: 4-Amino-2-methyl-5-(phosphooxymethyl)pyrimidine <=> 4-Amino-5-hydroxymethyl-2-methylpyrimidine diphosphate. ATP + 4-Amino-2-methyl-5-(phosphooxymethyl)pyrimidine <=> ADP + 4-Amino-5-hydroxymethyl-2-methylpyrimidine diphosphate (R04509, EC 2.7.4.7). Catalysed by hydroxymethylpyrimidine/phosphomethylpyrimidine kinase: AB431_03265.
Step 8: 4-Amino-5-hydroxymethyl-2-methylpyrimidine diphosphate + 2-(2-Carboxy-4-methylthiazol-5-yl)ethyl phosphate <=> Thiamin monophosphate. 4-Amino-5-hydroxymethyl-2-methylpyrimidine diphosphate + 2-(2-Carboxy-4-methylthiazol-5-yl)ethyl phosphate <=> Thiamin monophosphate + Diphosphate + CO2 (R10712, EC 2.5.1.3). Catalysed by thiamine-phosphate pyrophosphorylase: AB431_03190.
Step 9: Thiamin monophosphate <=> Thiamin diphosphate. ATP + Thiamin monophosphate <=> ADP + Thiamin diphosphate (R00617, EC 2.7.4.16). Catalysed by thiamine-monophosphate kinase: AB431_10515.

Tryptophan biosynthesis, chorismate => tryptophan (module M00023, partly present)
Step 1: Chorismate <=> Anthranilate. Chorismate + Ammonia <=> Anthranilate + Pyruvate + H2O (R00985, EC 4.1.3.27). Catalysed by anthranilate synthase component I: AB431_14025. Alternatively: Chorismate + L-Glutamine <=> Anthranilate + Pyruvate + L-Glutamate (R00986, EC 4.1.3.27). Catalysed by anthranilate synthase component I: AB431_14025.
Step 2: Anthranilate <=> N-(5-Phospho-D-ribosyl)anthranilate. Reaction R01073. No gene is listed for this step.
Step 3: N-(5-Phospho-D-ribosyl)anthranilate <=> 1-(2-Carboxyphenylamino)-1-deoxy-D-ribulose 5-phosphate (R03509, EC 5.3.1.24). Catalysed by phosphoribosyl isomerase A: AB431_13995.
Step 4: 1-(2-Carboxyphenylamino)-1-deoxy-D-ribulose 5-phosphate <=> Indoleglycerol phosphate. 1-(2-Carboxyphenylamino)-1-deoxy-D-ribulose 5-phosphate <=> Indoleglycerol phosphate + CO2 + H2O (R03508, EC 4.1.1.48). Catalysed by indole-3-glycerol phosphate synthase: AB431_14035.
Step 5: Indoleglycerol phosphate <=> L-Tryptophan. L-Serine + Indoleglycerol phosphate <=> L-Tryptophan + D-Glyceraldehyde 3-phosphate + H2O (R02722, EC 4.2.1.20). Catalysed by tryptophan synthase alpha chain: AB431_14045; tryptophan synthase beta chain: AB431_14040.

Glyoxylate cycle (module M00012, partly present)
Step 1: Acetyl-CoA + Oxaloacetate <=> Citrate. Reaction R00351 (AB431_24545), as in step 1 of module M00009.
Step 2: Citrate <=> cis-Aconitate. Reaction R01325 (acnA), as in step 2 of module M00009.
Step 3: cis-Aconitate <=> Isocitrate. Reaction R01900 (acnA), as in step 2 of module M00009.
Step 4: Isocitrate <=> Glyoxylate. Isocitrate <=> Succinate + Glyoxylate (R00479, EC 4.1.3.1). Catalysed by isocitrate/methylisocitrate lyase: AB431_03660, AB431_17415.
Step 5: Acetyl-CoA + Glyoxylate <=> (S)-Malate. (S)-Malate + CoA <=> Acetyl-CoA + H2O + Glyoxylate (R00472, EC 2.3.3.9). Catalysed by malate synthase: AB431_16995.
Step 6: (S)-Malate <=> Oxaloacetate. Reaction R00342. No gene is listed for this step.

Trehalose biosynthesis, D-glucose-1P => trehalose (module M00565, partly present)
Step 1: D-Glucose 1-phosphate <=> ADP-glucose. Reaction R00948 (AB431_23125), as in step 3 of module M00854.
Step 2: ADP-glucose <=> Amylose. Reaction R02421. No gene is listed for this step.
Step 3: Amylose <=> Starch. Reaction R02110 (AB431_22105, AB431_10145), as in step 5 of module M00854.
Step 4: Starch <=> Maltodextrin. Starch + n H2O <=> (n+1) Maltodextrin (R11261, EC 3.2.1.68). Catalysed by isoamylase: AB431_01075, AB431_13880.
Step 5: Maltodextrin <=> 1-alpha-D-[(1->4)-alpha-D-Glucosyl](n-1)-alpha-D-glucopyranoside (R01824, EC 5.4.99.15). Catalysed by (1->4)-alpha-D-glucan 1-alpha-D-glucosylmutase: AB431_13875.
Step 6: 1-alpha-D-[(1->4)-alpha-D-Glucosyl](n-1)-alpha-D-glucopyranoside <=> alpha,alpha-Trehalose. 1-alpha-D-[(1->4)-alpha-D-Glucosyl](n-1)-alpha-D-glucopyranoside + H2O <=> alpha,alpha-Trehalose + Maltodextrin (R11256, EC 3.2.1.141). Catalysed by maltooligosyltrehalose trehalohydrolase: AB431_13870.

Pantothenate biosynthesis, 2-oxoisovalerate/spermine => pantothenate (module M00913, partly present)
Step 1: 3-Methyl-2-oxobutanoic acid <=> 2-Dehydropantoate. Reaction R01226 (AB431_19000), as in step 2 of module M00119.
Step 2: 2-Dehydropantoate <=> (R)-Pantoate. Reaction R02472 (AB431_12820, AB431_15755), as in step 3 of module M00119.
Step 3: New starting compound: Spermine <=> 3-Aminopropanal. Spermine + Oxygen + H2O <=> Spermidine + 3-Aminopropanal + Hydrogen peroxide (R09076, EC 1.5.3.17). Catalysed by polyamine oxidase: AB431_22575.
Step 4: 3-Aminopropanal <=> beta-Alanine. 3-Aminopropanal + NAD+ + H2O <=> beta-Alanine + NADH + H+ (R00904, EC 1.2.1.3). Catalysed by aldehyde dehydrogenase (NAD+): AB431_00640, AB431_01340, AB431_01895, AB431_08160, AB431_09530, AB431_14095, AB431_14290, AB431_16840, AB431_17305, AB431_19150, AB431_21655, AB431_21915, AB431_23725, AB431_24950, AB431_25825, AB431_25960.
Step 5: (R)-Pantoate + beta-Alanine <=> Pantothenate. Reaction R02473 (AB431_26755), as in step 5 of module M00119.

Ornithine-ammonia cycle (module M00978, partly present)
Step 1: Ammonia <=> L-Glutamine. ATP + L-Glutamate + Ammonia <=> ADP + Orthophosphate + L-Glutamine (R00253, EC 6.3.1.2). Catalysed by glutamine synthetase: AB431_11065, AB431_16700, AB431_18945, AB431_18980, AB431_19545, AB431_20090, AB431_20455, AB431_27410.
Step 2: L-Glutamine <=> Carbamoyl phosphate. Reaction R00575 (carB, AB431_13200), as in step 1 of module M00051.
Step 3: Carbamoyl phosphate <=> L-Citrulline. Carbamoyl phosphate + L-Ornithine <=> Orthophosphate + L-Citrulline (R01398, EC 2.1.3.3). Catalysed by ornithine carbamoyltransferase: AB431_17865.
Step 4: L-Citrulline <=> N-(L-Arginino)succinate. ATP + L-Citrulline + L-Aspartate <=> AMP + Diphosphate + N-(L-Arginino)succinate (R01954, EC 6.3.4.5). Catalysed by argininosuccinate synthase: AB431_17855.
Step 5: N-(L-Arginino)succinate <=> L-Arginine. Reaction R01086. No gene is listed for this step.
Step 6: L-Arginine <=> CO2 + Ammonia. L-Arginine + 2 H2O <=> L-Ornithine + CO2 + 2 Ammonia (R13308, EC 3.5.3.27). Catalysed by arginine dihydrolase: AB431_05510.

Methylcitrate cycle (module M00982, partly present)
Step 1: Oxaloacetate + Propanoyl-CoA <=> 2-Methylcitrate. Reaction R00931. No gene is listed for this step.
Step 2: 2-Methylcitrate <=> 2-Methyl-trans-aconitate. Reaction R11263. No gene is listed for this step.
Step 3: 2-Methyl-trans-aconitate <=> (Z)-But-2-ene-1,2,3-tricarboxylate. Reaction R11264. No gene is listed for this step.
Step 4: (Z)-But-2-ene-1,2,3-tricarboxylate <=> (2S,3R)-3-Hydroxybutane-1,2,3-tricarboxylate. (2S,3R)-3-Hydroxybutane-1,2,3-tricarboxylate <=> (Z)-But-2-ene-1,2,3-tricarboxylate + H2O (R04425, EC 4.2.1.99). Catalysed by aconitate hydratase A / 2-methylisocitrate dehydratase: acnA.
Step 5: (2S,3R)-3-Hydroxybutane-1,2,3-tricarboxylate <=> Succinate. (2S,3R)-3-Hydroxybutane-1,2,3-tricarboxylate <=> Pyruvate + Succinate (R00409, EC 4.1.3.30). Catalysed by isocitrate/methylisocitrate lyase: AB431_03660, AB431_17415.
Step 6: Succinate <=> Fumarate. Reaction R02164 (sdhA, AB431_07385, AB431_15615, AB431_02040, AB431_07380, AB431_07395, AB431_07390), as in step 8 of module M00009.
Step 7: Fumarate <=> (S)-Malate. Reaction R01082 (aspA), as in step 9 of module M00009.
Step 8: (S)-Malate <=> Oxaloacetate. Reaction R00361 (AB431_11255), as in step 10 of module M00009.

Purine degradation, xanthine => urea (module M00546, partly present)
Step 1: Xanthine <=> Urate. Reaction R02103 (AB431_17955, AB431_17945, AB431_17950), as in step 7 of module M00958.
Step 2: Urate <=> 5-Hydroxyisourate. Reaction R02106 or R09514. No gene is listed for this step.
Step 3: 5-Hydroxyisourate <=> 5-Hydroxy-2-oxo-4-ureido-2,5-dihydro-1H-imidazole-5-carboxylate. Reaction R06601. No gene is listed for this step.
Step 4: 5-Hydroxy-2-oxo-4-ureido-2,5-dihydro-1H-imidazole-5-carboxylate <=> (S)-Allantoin. 5-Hydroxy-2-oxo-4-ureido-2,5-dihydro-1H-imidazole-5-carboxylate <=> (S)-Allantoin + CO2 (R06604, EC 4.1.1.97). Catalysed by 2-oxo-4-hydroxy-4-carboxy-5-ureidoimidazoline decarboxylase: AB431_26865.
Step 5: (S)-Allantoin <=> Allantoate. (S)-Allantoin + H2O <=> Allantoate (R02425, EC 3.5.2.5). Catalysed by allantoinase: AB431_17185.
Step 6: Allantoate <=> Urea. Allantoate + H2O <=> (S)-Ureidoglycolate + Urea (R02422, EC 3.5.3.4). Catalysed by allantoicase: AB431_17175.

Molybdenum cofactor biosynthesis, GTP => molybdenum cofactor (module M00880, partly present)
Step 1: GTP <=> (8S)-3',8-Cyclo-7,8-dihydroguanosine 5'-triphosphate. GTP + S-Adenosyl-L-methionine + Reduced acceptor <=> (8S)-3',8-Cyclo-7,8-dihydroguanosine 5'-triphosphate + 5'-Deoxyadenosine + L-Methionine + Acceptor (R09394, EC 4.1.99.22). Catalysed by GTP 3',8-cyclase: AB431_24660.
Step 2: (8S)-3',8-Cyclo-7,8-dihydroguanosine 5'-triphosphate <=> Precursor Z. (8S)-3',8-Cyclo-7,8-dihydroguanosine 5'-triphosphate + H2O <=> Precursor Z + Diphosphate (R11372, EC 4.6.1.17). Catalysed by cyclic pyranopterin monophosphate synthase: AB431_24685.
Step 3: Precursor Z <=> Molybdopterin. Precursor Z + 2 Thiocarboxy-[sulfur-carrier protein] <=> Molybdopterin + 2 Sulfur-carrier protein (R09395, EC 2.8.1.12). Catalysed by molybdopterin synthase catalytic subunit: AB431_24675.
Step 4: Molybdopterin <=> Adenylated molybdopterin. Reaction R09726. No gene is listed for this step.
Step 5: Adenylated molybdopterin <=> Molybdoenzyme molybdenum cofactor. Adenylated molybdopterin + Molybdate <=> Molybdoenzyme molybdenum cofactor + AMP + H2O (R09735, EC 2.10.1.1). Catalysed by molybdopterin molybdotransferase: AB431_03435, AB431_23930.

Phenylalanine biosynthesis, chorismate => phenylpyruvate => phenylalanine (module M00024, partly present)
Step 1: Chorismate <=> Prephenate (R01715, EC 5.4.99.5). Catalysed by chorismate mutase: AB431_16575, AB431_24110.
Step 2: Prephenate <=> Phenylpyruvate. Prephenate <=> Phenylpyruvate + H2O + CO2 (R01373, EC 4.2.1.51, 4.2.1.91). Catalysed by cyclohexadienyl dehydratase: AB431_16090; prephenate dehydratase: AB431_28210.
Step 3: Phenylpyruvate <=> L-Phenylalanine. L-Phenylalanine + 2-Oxoglutarate <=> Phenylpyruvate + L-Glutamate (R00694, EC 2.6.1.9). Catalysed by histidinol-phosphate aminotransferase: AB431_05835, AB431_13980, AB431_27885.

Tyrosine biosynthesis, chorismate => HPP => tyrosine (module M00025, partly present)
Step 1: Chorismate <=> Prephenate. Reaction R01715 (AB431_16575, AB431_24110), as in step 1 of module M00024.
Step 2: Prephenate <=> 3-(4-Hydroxyphenyl)pyruvate. Prephenate + NAD+ <=> 3-(4-Hydroxyphenyl)pyruvate + CO2 + NADH + H+ (R01728, EC 1.3.1.12). Catalysed by prephenate dehydrogenase: AB431_27710.
Step 3: 3-(4-Hydroxyphenyl)pyruvate <=> L-Tyrosine. L-Tyrosine + 2-Oxoglutarate <=> 3-(4-Hydroxyphenyl)pyruvate + L-Glutamate (R00734, EC 2.6.1.9). Catalysed by histidinol-phosphate aminotransferase: AB431_05835, AB431_13980, AB431_27885.

Methionine degradation (module M00035, partly present)
Step 1: L-Methionine <=> S-Adenosyl-L-methionine. Orthophosphate + Diphosphate + S-Adenosyl-L-methionine <=> ATP + L-Methionine + H2O (R00177, EC 2.5.1.6). Catalysed by S-adenosylmethionine synthetase: AB431_13240.
Step 2: S-Adenosyl-L-methionine <=> S-Adenosyl-L-homocysteine. Reaction R04858. No gene is listed for this step.
Step 3: S-Adenosyl-L-homocysteine <=> L-Homocysteine. S-Adenosyl-L-homocysteine + H2O <=> Adenosine + L-Homocysteine (R00192, EC 3.13.2.1). Catalysed by adenosylhomocysteinase: AB431_07930.
Step 4: L-Serine + L-Homocysteine <=> L-Cystathionine. Reaction R01290 (AB431_06250), as in step 1 of module M00338.

C1-unit interconversion, prokaryotes (module M00140, partly present)
Step 1: Tetrahydrofolate <=> 5,10-Methylenetetrahydrofolate. 5,10-Methylenetetrahydrofolate + Glycine + H2O <=> Tetrahydrofolate + L-Serine (R00945, EC 2.1.2.1). Catalysed by glycine hydroxymethyltransferase: AB431_06345.
Step 2: 5,10-Methylenetetrahydrofolate <=> 5,10-Methenyltetrahydrofolate. 5,10-Methylenetetrahydrofolate + NADP+ <=> 5,10-Methenyltetrahydrofolate + NADPH (R01220, EC 1.5.1.5). Catalysed by methylenetetrahydrofolate dehydrogenase (NADP+) / methenyltetrahydrofolate cyclohydrolase: AB431_07225.
Step 3: 5,10-Methenyltetrahydrofolate <=> 10-Formyltetrahydrofolate. 5,10-Methenyltetrahydrofolate + H2O <=> 10-Formyltetrahydrofolate + H+ (R01655, EC 3.5.4.9). Catalysed by methylenetetrahydrofolate dehydrogenase (NADP+) / methenyltetrahydrofolate cyclohydrolase: AB431_07225.
Step 4: 10-Formyltetrahydrofolate <=> Tetrahydrofolate. Reaction R00943. No gene is listed for this step.

Isoleucine biosynthesis, pyruvate => 2-oxobutanoate (module M00535, partly present)
Step 1: Pyruvate <=> (R)-2-Methylmalate. Reaction R07399. No gene is listed for this step.
Step 2: (R)-2-Methylmalate <=> 2-Methylmaleate. (R)-2-Methylmalate <=> 2-Methylmaleate + H2O (R03896, EC 4.2.1.35). Catalysed by 3-isopropylmalate/(R)-2-methylmalate dehydratase large subunit: AB431_10460; 3-isopropylmalate/(R)-2-methylmalate dehydratase small subunit: AB431_10465.
Step 3: 2-Methylmaleate <=> D-erythro-3-Methylmalate. 2-Methylmaleate + H2O <=> D-erythro-3-Methylmalate (R03898, EC 4.2.1.35). Catalysed by 3-isopropylmalate/(R)-2-methylmalate dehydratase large subunit: AB431_10460; 3-isopropylmalate/(R)-2-methylmalate dehydratase small subunit: AB431_10465.
Step 4: D-erythro-3-Methylmalate <=> 2-Oxobutanoate. 2-Oxobutanoate + CO2 + NADH + H+ <=> D-erythro-3-Methylmalate + NAD+ (R00994, EC 1.1.1.85). Catalysed by 3-isopropylmalate dehydrogenase: AB431_10420.

Guanine ribonucleotide degradation, GMP => Urate (module M00959, partly present)
Step 1: GMP <=> Guanosine. GMP + H2O <=> Guanosine + Orthophosphate (R01227, EC 3.1.3.5). Catalysed by 5'-nucleotidase: AB431_24580; 5'-nucleotidase: AB431_10805.
Step 2: Guanosine <=> Guanine. Guanosine + Orthophosphate <=> Guanine + alpha-D-Ribose 1-phosphate (R02147, EC 2.4.2.1). Catalysed by purine-nucleoside phosphorylase: AB431_07450; purine-nucleoside/S-methyl-5'-thioadenosine phosphorylase / adenosine deaminase: AB431_18595.
Step 3: Guanine <=> Xanthine. Reaction R01676. No gene is listed for this step.
Step 4: Xanthine <=> Urate. Reaction R02103 (AB431_17955, AB431_17945, AB431_17950), as in step 7 of module M00958.

Thiamine salvage pathway, HMP/HET => TMP (module M00899, partly present)
Step 1: 5-(2-Hydroxyethyl)-4-methylthiazole <=> 4-Methyl-5-(2-phosphooxyethyl)thiazole. Reaction R04448. No gene is listed for this step.
Step 2: New starting compound: 4-Amino-5-hydroxymethyl-2-methylpyrimidine <=> 4-Amino-2-methyl-5-(phosphooxymethyl)pyrimidine. ATP + 4-Amino-5-hydroxymethyl-2-methylpyrimidine <=> ADP + 4-Amino-2-methyl-5-(phosphooxymethyl)pyrimidine (R03471, EC 2.7.1.49). Catalysed by hydroxymethylpyrimidine/phosphomethylpyrimidine kinase: AB431_03265.
Step 3: 4-Amino-2-methyl-5-(phosphooxymethyl)pyrimidine <=> 4-Amino-5-hydroxymethyl-2-methylpyrimidine diphosphate. Reaction R04509 (AB431_03265), as in step 7 of module M00895.
Step 4: 4-Amino-5-hydroxymethyl-2-methylpyrimidine diphosphate + 4-Methyl-5-(2-phosphooxyethyl)thiazole <=> Thiamin monophosphate. 4-Amino-5-hydroxymethyl-2-methylpyrimidine diphosphate + 4-Methyl-5-(2-phosphooxyethyl)thiazole <=> Diphosphate + Thiamin monophosphate (R03223, EC 2.5.1.3). Catalysed by thiamine-phosphate pyrophosphorylase: AB431_03190.

GABA biosynthesis, eukaryotes, putrescine => GABA (module M00135, partly present)
Step 1: Putrescine <=> N-Acetylputrescine. Reaction R01156. No gene is listed for this step.
Step 2: N-Acetylputrescine <=> N4-Acetylaminobutanal. N-Acetylputrescine + H2O + Oxygen <=> N4-Acetylaminobutanal + Ammonia + Hydrogen peroxide (R04025, EC 1.4.3.4). Catalysed by monoamine oxidase: AB431_08650, AB431_20565, AB431_27655.
Step 3: N4-Acetylaminobutanal <=> 4-Acetamidobutanoate. N4-Acetylaminobutanal + NAD+ + H2O <=> 4-Acetamidobutanoate + NADH + H+ (R05050, EC 1.2.1.3). Catalysed by aldehyde dehydrogenase (NAD+): AB431_00640, AB431_01340, AB431_01895, AB431_08160, AB431_09530, AB431_14095, AB431_14290, AB431_16840, AB431_17305, AB431_19150, AB431_21655, AB431_21915, AB431_23725, AB431_24950, AB431_25825, AB431_25960.
Step 4: 4-Acetamidobutanoate <=> 4-Aminobutanoate. Reaction R01987. No gene is listed for this step.

Phthalate degradation, phthalate => protocatechuate (module M00636, partly present)
Step 1: Phthalate <=> Phthalate 3,4-cis-dihydrodiol. Phthalate + Oxygen + NADH + H+ <=> Phthalate 3,4-cis-dihydrodiol + NAD+ (R09227, EC 1.14.12.-). Catalysed by phthalate 3,4-dioxygenase subunit alpha: AB431_15695; phthalate 3,4-dioxygenase subunit beta: AB431_15690; phthalate 3,4-dioxygenase ferredoxin reductase component: AB431_15670.
Step 2: Phthalate 3,4-cis-dihydrodiol <=> 3,4-Dihydroxyphthalate. Phthalate 3,4-cis-dihydrodiol + NAD+ <=> 3,4-Dihydroxyphthalate + NADH + H+ (R09228, EC 1.3.1.-). Catalysed by phthalate 3,4-cis-dihydrodiol dehydrogenase: AB431_15680.
Step 3: 3,4-Dihydroxyphthalate <=> 3,4-Dihydroxybenzoate. Reaction R01634. No gene is listed for this step.

Glycogen degradation, glycogen => glucose-6P (module M00855, partly present)
Step 1: Starch <=> D-Glucose 1-phosphate. Starch + Orthophosphate <=> Amylose + D-Glucose 1-phosphate (R02111, EC 2.4.1.1). Catalysed by glycogen phosphorylase: AB431_16160, AB431_22095; 4-alpha-glucanotransferase: AB431_17140, AB431_23180.
Step 2: D-Glucose 1-phosphate <=> D-Glucose 6-phosphate (R08639, EC 5.4.2.2). Catalysed by phosphoglucomutase: AB431_09150.

UDP-GalNAcA biosynthesis, UDP-GlcNAc => UDP-GalNAcA (module M01036, partly present)
Step 1: UDP-N-acetyl-alpha-D-glucosamine <=> UDP-N-acetyl-2-amino-2-deoxy-D-glucuronate. UDP-N-acetyl-alpha-D-glucosamine + 2 NAD+ + H2O <=> UDP-N-acetyl-2-amino-2-deoxy-D-glucuronate + 2 NADH + 2 H+ (R00421, EC 1.1.1.136). Catalysed by UDP-N-acetyl-D-glucosamine/UDP-N-acetyl-D-galactosamine dehydrogenase: AB431_05210.
Step 2: UDP-N-acetyl-2-amino-2-deoxy-D-glucuronate <=> UDP-N-acetyl-D-galactosaminuronic acid. Reaction R08706. No gene is listed for this step.
Step 3: From the substrate of step 1: UDP-N-acetyl-alpha-D-glucosamine <=> UDP-N-acetyl-D-galactosamine. Reaction R00418. No gene is listed for this step.
Step 4: UDP-N-acetyl-D-galactosamine <=> UDP-N-acetyl-D-galactosaminuronic acid. UDP-N-acetyl-D-galactosamine + 2 NAD+ + H2O <=> UDP-N-acetyl-D-galactosaminuronic acid + 2 NADH + 2 H+ (R06894, EC 1.1.1.-). Catalysed by UDP-N-acetyl-D-glucosamine/UDP-N-acetyl-D-galactosamine dehydrogenase: AB431_05210.

Zeaxanthin biosynthesis, lycopene => beta-carotene => zeaxanthin (module M01045, partly present)
Step 1: Lycopene <=> gamma-Carotene (R05341, EC 5.5.1.19). Catalysed by lycopene beta-cyclase: AB431_29010.
Step 2: gamma-Carotene <=> beta-Carotene (R03824, EC 5.5.1.19). Catalysed by lycopene beta-cyclase: AB431_29010.
Step 3: beta-Carotene => beta-Cryptoxanthin. Reaction R07558. No gene is listed for this step.
Step 4: beta-Cryptoxanthin => Zeaxanthin. Reaction R07559. No gene is listed for this step.

Further reactions
  Obtusifoliol <=> 4alpha-Methyl-5alpha-ergosta-8,14,24(28)-trien-3beta-ol. Obtusifoliol + 3 [Reduced NADPH---hemoprotein reductase] + 3 Oxygen <=> 4alpha-Methyl-5alpha-ergosta-8,14,24(28)-trien-3beta-ol + Formate + 3 [Oxidized NADPH---hemoprotein reductase] + 4 H2O (R05731, EC 1.14.14.154). Catalysed by sterol 14alpha-demethylase: AB431_25980.
  3-Hydroxypropionyl-CoA <=> Propenoyl-CoA. 3-Hydroxypropionyl-CoA <=> Propenoyl-CoA + H2O (R03045, EC 4.2.1.17). Catalysed by enoyl-CoA hydratase: AB431_06215, AB431_10095, AB431_13560, AB431_21035; 3-hydroxyacyl-CoA dehydrogenase / enoyl-CoA hydratase / 3-hydroxybutyryl-CoA epimerase: AB431_24730.
  Propenoyl-CoA <=> Propanoyl-CoA. Propanoyl-CoA + NADP+ <=> Propenoyl-CoA + NADPH + H+ (R00919, EC 1.3.1.-). Catalysed by acrylyl-CoA reductase (NADPH): AB431_08830.
  2-Methylfumaryl-CoA <=> 3-Methylfumaryl-CoA (R09283, EC 5.4.1.3). Catalysed by 2-methylfumaryl-CoA isomerase: AB431_01015.
  Lanosterol <=> 4,4-Dimethyl-5alpha-cholesta-8,14,24-trien-3beta-ol. Lanosterol + 3 [Reduced NADPH---hemoprotein reductase] + 3 Oxygen <=> 4,4-Dimethyl-5alpha-cholesta-8,14,24-trien-3beta-ol + Formate + 3 [Oxidized NADPH---hemoprotein reductase] + 4 H2O (R05640, EC 1.14.14.154). Catalysed by sterol 14alpha-demethylase: AB431_25980.
  2-Hydroxymuconate <=> gamma-Oxalocrotonate (R03966, EC 5.3.2.6). Catalysed by 4-oxalocrotonate tautomerase: AB431_19345.
  2-Hydroxy-5-methyl-cis,cis-muconate <=> 2-Oxo-5-methyl-cis-muconate (R05389, EC 5.3.2.6). Catalysed by 4-oxalocrotonate tautomerase: AB431_19345.
  OPC8-CoA <=> trans-2-Enoyl-OPC8-CoA. OPC8-CoA + FAD <=> trans-2-Enoyl-OPC8-CoA + FADH2 (R07888, EC 1.3.3.6). Catalysed by acyl-CoA oxidase: AB431_19715.
  3-Oxo-OPC8-CoA <=> OPC6-CoA. OPC6-CoA + Acetyl-CoA <=> CoA + 3-Oxo-OPC8-CoA (R07891, EC 2.3.1.16). Catalysed by acetyl-CoA acyltransferase: AB431_21840, AB431_25055, AB431_26420, AB431_26485, AB431_06155, AB431_06610, AB431_12910, AB431_15915, AB431_21775.
  OPC6-CoA <=> trans-2-Enoyl-OPC6-CoA. OPC6-CoA + FAD <=> trans-2-Enoyl-OPC6-CoA + FADH2 (R07892, EC 1.3.3.6). Catalysed by acyl-CoA oxidase: AB431_19715.
  3-Oxo-OPC6-CoA <=> OPC4-CoA. OPC4-CoA + Acetyl-CoA <=> CoA + 3-Oxo-OPC6-CoA (R07895, EC 2.3.1.16). Catalysed by acetyl-CoA acyltransferase: AB431_21840, AB431_25055, AB431_26420, AB431_26485, AB431_06155, AB431_06610, AB431_12910, AB431_15915, AB431_21775.
  OPC4-CoA <=> trans-2-Enoyl-OPC4-CoA. OPC4-CoA + FAD <=> trans-2-Enoyl-OPC4-CoA + FADH2 (R07896, EC 1.3.3.6). Catalysed by acyl-CoA oxidase: AB431_19715.
  3-Oxo-OPC4-CoA <=> (+)-7-Isojasmonic acid CoA. (+)-7-Isojasmonic acid CoA + Acetyl-CoA <=> CoA + 3-Oxo-OPC4-CoA (R07899, EC 2.3.1.16). Catalysed by acetyl-CoA acyltransferase: AB431_21840, AB431_25055, AB431_26420, AB431_26485, AB431_06155, AB431_06610, AB431_12910, AB431_15915, AB431_21775.
  (2S)-Ethylmalonyl-CoA <=> (2R)-Ethylmalonyl-CoA (R09979, EC 5.1.99.1). Catalysed by methylmalonyl-CoA/ethylmalonyl-CoA epimerase: AB431_22125.
  2-Oxoglutarate <=> L-Glutamate. L-Glutamate + NADP+ + H2O <=> 2-Oxoglutarate + Ammonia + NADPH + H+ (R00248, EC 1.4.1.13). Catalysed by glutamate synthase (NADPH) large chain: AB431_18280, AB431_28345; glutamate synthase (NADPH) small chain: gltD (AB431_18275), gltD (AB431_28340).
  D-Erythrose 4-phosphate + Glycerone phosphate <=> Sedoheptulose 1,7-bisphosphate. Sedoheptulose 1,7-bisphosphate <=> Glycerone phosphate + D-Erythrose 4-phosphate (R01829, EC 4.1.2.13). Catalysed by fructose-bisphosphate aldolase, class I: AB431_07060; fructose-bisphosphate aldolase, class II: AB431_02965.
  5'-Methylthioadenosine <=> S-Methyl-5-thio-D-ribose 1-phosphate. 5'-Methylthioadenosine + Orthophosphate <=> Adenine + S-Methyl-5-thio-D-ribose 1-phosphate (R01402, EC 2.4.2.28). Catalysed by 5'-methylthioadenosine phosphorylase: AB431_04070; purine-nucleoside/S-methyl-5'-thioadenosine phosphorylase / adenosine deaminase: AB431_18595.
